Generated from the BioCyc Pathway/Genome Database Ruegeria pomeroyi DSS-3 (C-CoMP-STC/rpom-fba): Purine metabolism
Organism: an organism or community that the file does not name
55 reactions and 44 genes.
The model file names no subsystems; reactions are grouped by the subsystem or pathway that their identifiers have in BiGG, VMH, KEGG or MetaCyc, so a group may be only a fragment of its pathway.

1. ADDALT-RXN, EC 3.5.4.4
   2'-deoxyadenosine + H2O + H+ -> 2'-deoxyinosine + ammonium  (CCO-CYTOSOL)
   Genes: SPO_RS14845
   Rhea 28190; KEGG R02556

2. DEOXYINOPHOSPHOR-RXN, EC 2.4.2.1
   2'-deoxyinosine + phosphate <-> hypoxanthine + 2-deoxy-alpha-D-ribose 1-phosphate  (CCO-CYTOSOL)
   Genes: deoD [SPO_RS01855]
   Rhea 27753; KEGG R02748

3. DEOXYGUANPHOSPHOR-RXN, EC 2.4.2.1
   2'-deoxyguanosine + phosphate <-> guanine + 2-deoxy-alpha-D-ribose 1-phosphate  (CCO-CYTOSOL)
   Genes: deoD [SPO_RS01855]
   Rhea 27741; KEGG R01969

4. DEOXYADENPHOSPHOR-RXN, EC 2.4.2.1
   2'-deoxyadenosine + phosphate <-> adenine + 2-deoxy-alpha-D-ribose 1-phosphate  (CCO-CYTOSOL)
   Genes: deoD [SPO_RS01855]
   Rhea 27745; KEGG R02557

5. ADENPRIBOSYLTRAN-RXN, EC 2.4.2.7
   adenine + 5-phospho-alpha-D-ribose 1-diphosphate -> AMP + diphosphate  (CCO-CYTOSOL)
   Genes: SPO_RS15535
   Rhea 16609; KEGG R00190

6. ADENPHOSPHOR-RXN, EC 2.4.2.1
   adenosine + phosphate <-> adenine + alpha-D-ribose-1-phosphate  (CCO-CYTOSOL)
   Genes: deoD [SPO_RS01855]
   Rhea 27645; KEGG R01561

7. ADENINE-DEAMINASE-RXN, EC 3.5.4.2
   H+ + H2O + adenine -> ammonium + hypoxanthine  (CCO-CYTOSOL)
   Genes: ade [SPO_RS19010]
   Rhea 23689; KEGG R01244

8. INOPHOSPHOR-RXN, EC 2.4.2.1
   inosine + phosphate <-> hypoxanthine + alpha-D-ribose-1-phosphate  (CCO-CYTOSOL)
   Genes: deoD [SPO_RS01855]
   Rhea 27649; KEGG R01863

9. RXN-7682, EC 1.17.1.4
   hypoxanthine + NAD+ + H2O -> xanthine + NADH + H+  (CCO-CYTOSOL)
   Genes: xdhB [SPO_RS03300] or xdhA [SPO_RS03305]
   Rhea 24671; KEGG R01768

10. RXN0-901, EC 1.17.1.4
   xanthine + NAD+ + H2O <-> urate + NADH + H+  (CCO-CYTOSOL)
   Genes: xdhC [SPO_RS03295] or xdhB [SPO_RS03300] or xdhA [SPO_RS03305]
   Rhea 16672; KEGG R02103

11. XANPRIBOSYLTRAN-RXN, EC 2.4.2.22
   xanthine + 5-phospho-alpha-D-ribose 1-diphosphate -> XMP + diphosphate  (CCO-CYTOSOL)
   Genes: gpt [SPO_RS10865]
   Rhea 10802; KEGG R02142

12. IMP-DEHYDROG-RXN, EC 1.1.1.205
   IMP + H2O + NAD+ <-> XMP + NADH + H+  (CCO-CYTOSOL)
   Genes: guaB [SPO_RS10345]
   Rhea 11711; KEGG R01130

13. XMPXAN-RXN, EC 3.1.3.5
   XMP + H2O -> xanthosine + phosphate  (CCO-CYTOSOL)
   Genes: surE [SPO_RS13635]
   Rhea 28531; KEGG R02719

14. XANTHOSINEPHOSPHORY-RXN, EC 2.4.2.1
   xanthosine + phosphate <-> xanthine + alpha-D-ribose-1-phosphate  (CCO-CYTOSOL)
   Genes: deoD [SPO_RS01855]
   Rhea 27639; KEGG R02297

15. RXN0-5199, EC 2.4.2.1, 2.4.2.15
   guanosine + phosphate <-> guanine + alpha-D-ribose-1-phosphate  (CCO-CYTOSOL)
   Genes: deoD [SPO_RS01855]
   Rhea 13236; KEGG R02147

16. GUANPRIBOSYLTRAN-RXN, EC 2.4.2.8
   guanine + 5-phospho-alpha-D-ribose 1-diphosphate -> GMP + diphosphate  (CCO-CYTOSOL)
   Genes: gpt [SPO_RS10865] or hpt [SPO_RS10635]
   Rhea 25427; KEGG R01229

17. RXN-7609, EC 3.1.3.5
   GMP + H2O -> guanosine + phosphate  (CCO-CYTOSOL)
   Genes: surE [SPO_RS13635]
   Rhea 27715; KEGG R01227

18. RXN0-366, EC 3.2.2.1
   guanosine + H2O -> D-ribofuranose + guanine  (CCO-CYTOSOL)
   Rhea 30774; KEGG R01677

19. GUANINE-DEAMINASE-RXN, EC 3.5.4.3
   H+ + H2O + guanine -> xanthine + ammonium  (CCO-CYTOSOL)
   Genes: guaD [SPO_RS14990]
   Rhea 14666; KEGG R01676

20. GUANYL-KIN-RXN, EC 2.7.4.8
   ATP + GMP <-> ADP + GDP  (CCO-CYTOSOL)
   Genes: gmk [SPO_RS09875]
   Rhea 20780; KEGG R00332

21. GMP-SYN-NH3-RXN
   XMP + ammonia + ATP <-> GMP + AMP + diphosphate + H+  (CCO-CYTOSOL)
   Genes: guaA [SPO_RS10695]
   Rhea 18302; KEGG R01230

22. HYPOXANPRIBOSYLTRAN-RXN, EC 2.4.2.8
   hypoxanthine + 5-phospho-alpha-D-ribose 1-diphosphate -> IMP + diphosphate  (CCO-CYTOSOL)
   Genes: gpt [SPO_RS10865] or hpt [SPO_RS10635]
   Rhea 17973; KEGG R01132

23. ADENYLOSUCCINATE-SYNTHASE-RXN, EC 6.3.4.4
   L-aspartate + IMP + GTP -> N6-(1,2-dicarboxyethyl)AMP + phosphate + GDP + 2 H+  (CCO-CYTOSOL)
   Genes: SPO_RS06720
   Rhea 15753; KEGG R01135

24. AMPSYN-RXN, EC 4.3.2.2
   N6-(1,2-dicarboxyethyl)AMP -> AMP + fumarate  (CCO-CYTOSOL)
   Genes: purB [SPO_RS11685]
   Rhea 16856; KEGG R01083

25. ADPREDUCT-RXN, EC 1.17.4.1
   ADP + a reduced thioredoxin -> dADP + an oxidized thioredoxin + H2O  (CCO-CYTOSOL)
   Genes: SPO_RS10830 or SPO_RS16180
   Rhea 28036; KEGG R02017

26. DADPKIN-RXN, EC 2.7.4.6
   ATP + dADP -> ADP + dATP  (CCO-CYTOSOL)
   Genes: ndk [SPO_RS12415]
   Rhea 27675; KEGG R01137

27. RXN-14192, EC 2.7.1.40
   phosphoenolpyruvate + dADP + H+ -> pyruvate + dATP  (CCO-CYTOSOL)
   Genes: pyk [SPO_RS18240]
   Rhea 30730; KEGG R01138

28. SULFATE-ADENYLYLTRANS-RXN, EC 2.7.7.4
   H+ + sulfate + ATP -> adenosine 5'-phosphosulfate + diphosphate  (CCO-CYTOSOL)
   Genes: SPO_RS04535
   Rhea 18136; KEGG R00529

29. ADENYLYLSULFKIN-RXN, EC 2.7.1.25
   adenosine 5'-phosphosulfate + ATP -> H+ + 3'-phosphoadenylyl-sulfate + ADP  (CCO-CYTOSOL)
   Genes: SPO_RS04535
   Rhea 24155; KEGG R00509

30. RXN0-5462, EC 3.6.1.-, 3.6.1.15, 3.6.5.1, 3.6.5.2, 3.6.5.3, 3.6.5.4, 3.6.5.5, 3.6.5.6
   GTP + H2O -> H+ + GDP + phosphate  (CCO-CYTOSOL)
   Genes: obgE [SPO_RS10075] or hflX [SPO_RS10550] or der [SPO_RS11800] or rsgA [SPO_RS13010] or era [SPO_RS03490]
   Rhea 19670; KEGG R00335

31. ADENYL-KIN-RXN, EC 2.7.4.3
   ATP + AMP <-> 2 ADP  (CCO-CYTOSOL)
   Genes: SPO_RS02560 or SPO_RS09220
   Rhea 12973; KEGG R00127

32. AMP-DEPHOSPHORYLATION-RXN, EC 3.1.3.5
   AMP + H2O -> adenosine + phosphate  (CCO-CYTOSOL)
   Genes: surE [SPO_RS13635]
   Rhea 29376; KEGG R00183

33. ADENOSINE-KINASE-RXN, EC 2.7.1.20
   adenosine + ATP -> H+ + AMP + ADP  (CCO-CYTOSOL)
   Genes: SPO_RS18145
   Rhea 20825; KEGG R00185

34. ADENODEAMIN-RXN, EC 3.5.4.4
   adenosine + H2O + H+ -> inosine + ammonium  (CCO-CYTOSOL)
   Genes: SPO_RS14845
   Rhea 24408; KEGG R01560

35. GDPKIN-RXN, EC 2.7.4.6
   ATP + GDP -> ADP + GTP  (CCO-CYTOSOL)
   Genes: ndk [SPO_RS12415]
   Rhea 27687; KEGG R00330

36. PRPPAMIDOTRANS-RXN, EC 2.4.2.14
   5-phospho-alpha-D-ribose 1-diphosphate + L-glutamine + H2O -> 5-phospho-beta-D-ribosylamine + diphosphate + L-glutamate  (CCO-CYTOSOL)
   Genes: purF [SPO_RS13580]
   Rhea 14908; KEGG R01072

37. GLYRIBONUCSYN-RXN, EC 6.3.4.13
   5-phospho-beta-D-ribosylamine + ATP + glycine -> H+ + ADP + phosphate + N1-(5-phospho-beta-D-ribosyl)glycinamide  (CCO-CYTOSOL)
   Genes: purD [SPO_RS06855]
   Rhea 17453; KEGG R04144

38. GART-RXN, EC 2.1.2.2
   an N10-formyltetrahydrofolate + N1-(5-phospho-beta-D-ribosyl)glycinamide -> a tetrahydrofolate + N2-formyl-N1-(5-phospho-beta-D-ribosyl)glycinamide + H+  (CCO-CYTOSOL)
   Genes: purN [SPO_RS10990]
   Rhea 15056; KEGG R04325

39. FGAMSYN-RXN, EC 6.3.5.3
   ATP + N2-formyl-N1-(5-phospho-beta-D-ribosyl)glycinamide + L-glutamine + H2O -> H+ + L-glutamate + ADP + phosphate + 2-(formamido)-N1-(5-phospho-beta-D-ribosyl)acetamidine  (CCO-CYTOSOL)
   Genes: purQ [SPO_RS09605] or purL [SPO_RS09505] or purS [SPO_RS09595]
   Rhea 17129; KEGG R04463

40. AIRS-RXN, EC 6.3.3.1
   ATP + 2-(formamido)-N1-(5-phospho-beta-D-ribosyl)acetamidine -> H+ + ADP + phosphate + 5-amino-1-(5-phospho-beta-D-ribosyl)imidazole  (CCO-CYTOSOL)
   Genes: purM [SPO_RS10995]
   Rhea 23033; KEGG R04208

41. AIRCARBOXY-RXN, EC 4.1.1.21
   5-amino-1-(5-phospho-D-ribosyl)imidazole-4-carboxylate + 2 H+ <-> 5-amino-1-(5-phospho-beta-D-ribosyl)imidazole + CO2  (CCO-CYTOSOL)
   Genes: purE [SPO_RS04500]
   Rhea 10794; KEGG R04209

42. RXN0-742, EC 6.3.4.18
   5-amino-1-(5-phospho-beta-D-ribosyl)imidazole + ATP + hydrogencarbonate -> 2 H+ + N5-carboxyaminoimidazole ribonucleotide + ADP + phosphate  (CCO-CYTOSOL)
   Genes: SPO_RS04495
   Rhea 19318; KEGG R07404

43. RXN0-743, EC 5.4.99.18
   N5-carboxyaminoimidazole ribonucleotide -> 5-amino-1-(5-phospho-D-ribosyl)imidazole-4-carboxylate  (CCO-CYTOSOL)
   Genes: purE [SPO_RS04500]
   Rhea 13194; KEGG R07405

44. SAICARSYN-RXN, EC 6.3.2.6
   ATP + 5-amino-1-(5-phospho-D-ribosyl)imidazole-4-carboxylate + L-aspartate -> H+ + ADP + phosphate + 5'-phosphoribosyl-4-(N-succinocarboxamide)-5-aminoimidazole  (CCO-CYTOSOL)
   Genes: SPO_RS09590
   Rhea 22628; KEGG R04591

45. AICARSYN-RXN, EC 4.3.2.2
   5'-phosphoribosyl-4-(N-succinocarboxamide)-5-aminoimidazole -> fumarate + 5-amino-1-(5-phospho-D-ribosyl)imidazole-4-carboxamide  (CCO-CYTOSOL)
   Genes: purB [SPO_RS11685]
   Rhea 23923; KEGG R04559

46. AICARTRANSFORM-RXN, EC 2.1.2.3
   an N10-formyltetrahydrofolate + 5-amino-1-(5-phospho-D-ribosyl)imidazole-4-carboxamide -> a tetrahydrofolate + 5-formamido-1-(5-phospho-D-ribosyl)-imidazole-4-carboxamide  (CCO-CYTOSOL)
   Genes: purH [SPO_RS17090]
   Rhea 22195; KEGG R04560

47. IMPCYCLOHYDROLASE-RXN, EC 3.5.4.10
   5-formamido-1-(5-phospho-D-ribosyl)-imidazole-4-carboxamide -> IMP + H2O  (CCO-CYTOSOL)
   Genes: purH [SPO_RS17090]
   Rhea 18448; KEGG R01127

48. GDPREDUCT-RXN, EC 1.17.4.1
   GDP + a reduced thioredoxin -> dGDP + an oxidized thioredoxin + H2O  (CCO-CYTOSOL)
   Genes: SPO_RS10830 or SPO_RS16180
   Rhea 28032; KEGG R02019

49. RXN-14207, EC 2.7.1.40
   phosphoenolpyruvate + dGDP + H+ -> pyruvate + dGTP  (CCO-CYTOSOL)
   Genes: pyk [SPO_RS18240]
   Rhea 30794; KEGG R01858

50. DGDPKIN-RXN, EC 2.7.4.6
   ATP + dGDP -> ADP + dGTP  (CCO-CYTOSOL)
   Genes: ndk [SPO_RS12415]
   Rhea 27691; KEGG R01857

51. GTPPYPHOSKIN-RXN, EC 2.7.6.5
   ATP + GTP -> pppGpp + AMP + H+  (CCO-CYTOSOL)
   Genes: SPO_RS16225
   Rhea 22089; KEGG R00429

52. PPPGPPHYDRO-RXN, EC 3.6.1.40
   H2O + pppGpp -> H+ + phosphate + ppGpp  (CCO-CYTOSOL)
   Rhea 13074; KEGG R03409

53. PPGPPSYN-RXN, EC 3.1.7.2
   ppGpp + H2O -> diphosphate + GDP  (CCO-CYTOSOL)
   Genes: SPO_RS16225
   Rhea 14254; KEGG R00336

54. RXN-14117, EC 2.7.1.40
   phosphoenolpyruvate + GDP + H+ -> pyruvate + GTP  (CCO-CYTOSOL)
   Genes: pyk [SPO_RS18240]
   Rhea 30298; KEGG R00430

55. UREASE-RXN, EC 3.5.1.5
   2 H+ + urea + H2O -> 2 ammonium + CO2  (CCO-CYTOSOL)
   Genes: SPO_RS08710 or SPO_RS08715 or ureC [SPO_RS08720]
   KEGG R00131